Pathway: Bacterial secretion system - Enterobacteriaceae endosymbiont of Macroplea mutica
KEGG pathway eem03070
Organism: Enterobacteriaceae endosymbiont of Macroplea mutica (Prokaryotes > Bacteria > Enterobacteria > unclassified Enterobacteriaceae)
Derived from the reference map by orthology, which does not show that the pathway is active here.
Only part of this genome's gene assignments is listed here.
Class: Environmental Information Processing > Membrane transport

## Genes
- secA (GJT87_00750): preprotein translocase subunit SecA [K03070; EC 7.4.2.8]
- secE (GJT87_01650): preprotein translocase subunit SecE [K03073]
- secG (GJT87_01595): preprotein translocase subunit SecG [K03075]
- secY (GJT87_01305): preprotein translocase subunit SecY [K03076]
- GJT87_02045: signal recognition particle protein [K03106; EC 3.6.5.4]
- ftsY (GJT87_00135): fused signal recognition particle receptor [K03110]
- yidC (GJT87_02160): YidC/Oxa1 family membrane protein insertase [K03217]
